SRR22360836_bin.7 (ParkinsonLab/Chicken_microbiome): pentachlorophenol degradation
Organism: an organism or community that the file does not name
3 reactions and 1 gene.

- H+ + NADH + Maleylacetate -> NAD + 3-Oxoadipate in the cytosol. 3-oxoadipate:NAD+ oxidoreductase (EC 1.3.1.32), encoded by k141_30566_2857_1433.
- H+ + NADPH + Maleylacetate -> NADP + 3-Oxoadipate in the cytosol. 3-oxoadipate:NADP+ oxidoreductase (EC 1.3.1.32), encoded by k141_30566_2857_1433.
- H+ + NADH + 5-Methylmaleylacetate -> NAD + 2-Methyl-3-oxoadipate in the cytosol. maleylacetate reductase (EC 1.3.1.32), encoded by k141_30566_2857_1433.